One subsystem of outputC (diCenzo-GC/Tn-Core), a genome-scale metabolic model of an organism or community that the file does not name: 14 reactions and 14 genes.
The model file names no subsystems; reactions are grouped by the subsystem or pathway that their identifiers have in BiGG, VMH, KEGG or MetaCyc, so a group may be only a fragment of its pathway.

- NADP + L-Homoserine ⇌ H+ + NADPH + L-Aspartate4-semialdehyde in the cytosol. L-Homoserine:NADP+ oxidoreductase (EC 1.1.1.3), encoded by smc00293.
- NAD + L-Homoserine ⇌ H+ + NADH + L-Aspartate4-semialdehyde in the cytosol. L-Homoserine:NAD+ oxidoreductase (EC 1.1.1.3), encoded by smc00293.
- NAD + 3-Phosphoglycerate ⇌ H+ + NADH + 3-Phosphonooxypyruvate in the cytosol. 3-Phospho-D-glycerate:NAD+ 2-oxidoreductase (EC 1.1.1.95), encoded by smc00641.
- 2-Oxoglutarate + phosphoserine ⇌ L-Glutamate + 3-Phosphonooxypyruvate in the cytosol. 3-Phosphoserine:2-oxoglutarate aminotransferase (EC 2.6.1.52), encoded by smc00640.
- ATP + L-Homoserine ⇌ ADP + O-Phospho-L-homoserine in the cytosol. ATP:L-homoserine O-phosphotransferase (EC 2.7.1.39), encoded by smc00017.
- H2O + O-Phospho-L-homoserine → L-Threonine + H+ + Phosphate in the cytosol. O-Phospho-L-homoserine phospho-lyase (adding water) (EC 4.2.3.1, 4.2.99.2), encoded by smc00077.
- L-Threonine → NH3 + 2-Oxobutyrate in the cytosol. L-threonine ammonia-lyase (EC 4.3.1.19), encoded by smc00936.
- Glycine + H2O + 5-10-Methylenetetrahydrofolate ⇌ L-Serine + Tetrahydrofolate in the cytosol. 5,10-Methylenetetrahydrofolate:glycine hydroxymethyltransferase (EC 2.1.2.1), encoded by smc01770.
- L-Serine + Indoleglycerol phosphate → H2O + Glyceraldehyde3-phosphate + L-Tryptophan in the cytosol. L-Serine hydro-lyase (adding indoleglycerol-phosphate) (EC 4.2.1.20), encoded by smc02765 and smc02766.
- Pyruvate + L-Serine ⇌ L-Alanine + Hydroxypyruvate in the cytosol. L-Serine:pyruvate aminotransferase (EC 2.6.1.51), encoded by sma1495 and sma1495.
- Glycine + H+ + Succinyl-CoA → CoA + CO2 + 5-Aminolevulinate in the cytosol. Succinyl-CoA:glycine C-succinyl-transferase(decarboxylating) (EC 2.3.1.37), encoded by smc03104.
- H+ + ATP + L-Aspartate ⇌ ADP + 4-Phospho-L-aspartate in the cytosol. ATP:L-aspartate 4-phosphotransferase (EC 2.7.2.4), encoded by smc02438.
- NADPH + 4-Phospho-L-aspartate → NADP + Phosphate + L-Aspartate4-semialdehyde in the cytosol. L-Aspartate-4-semialdehyde:NADP+ oxidoreductase (phosphorylating) (EC 1.2.1.11), encoded by smc04410.
- H2O + phosphoserine → H+ + Phosphate + L-Serine in the cytosol. L-O-Phosphoserine phosphohydrolase (EC 3.1.3.3), encoded by smc01494.

Subsystem: Glycine, serine and threonine metabolism